Fatty acid biosynthesis in Tropheryma whipplei TW08/27
Subsystem of 218496.4 (emmamglass/reconstructor), a genome-scale metabolic model of Tropheryma whipplei TW08/27. It holds 18 reactions and 5 genes.
The model file names no subsystems; reactions are grouped by the subsystem or pathway that their identifiers have in BiGG, VMH, KEGG or MetaCyc, so a group may be only a fragment of its pathway.
The model names genes by KEGG entries, such as twh:TWT_020. These are probably homologs, not this organism's own genes.

reaction | equation | compartment | EC | gene rule | PMID
ACCOACr | Acetyl-CoA + ATP + H2CO3 -> ADP + Phosphate + H+ + Malonyl-CoA | cytosol | 6.4.1.2 | twh:TWT_020 | -
FabD | Malonyl-CoA + ACP + H+ <-> CoA + Malonyl-acyl-carrierprotein- | cytosol | 2.3.1.39, 2.3.1.85, 2.3.1.86 | tws:TW516 | -
3-oxo-hexanoyl-[acyl-carrier protein] synthase | Butyryl-ACP + Malonyl-acyl-carrierprotein- <-> 3-Oxohexanoyl-[acp] + CO2 + ACP | cytosol | 2.3.1.179, 2.3.1.180, 2.3.1.41 | tws:TW519 | -
3-Hydroxyhexanoyl-[Acyl-Carrier Protein] Reductase | D-3-Hydroxyhexanoyl-[acp] + NADP <-> NADPH + 3-Oxohexanoyl-[acp] | cytosol | 1.1.1.100, 2.3.1.85, 2.3.1.86 | msed:E3O41_06790 or twh:TWT_313 | -
3-oxoacyl-[acyl-carrier-protein] synthase | Myristoyl-ACP + Malonyl-acyl-carrierprotein- <-> 3-oxohexadecanoyl-acp + CO2 + ACP | cytosol | 2.3.1.179, 2.3.1.180, 2.3.1.41 | tws:TW519 | -
(3R)-3-Hydroxypalmitoyl-[acyl-carrier-protein]:NADP+ oxidoreductase | R-3-hydroxypalmitoyl-acyl-carrierprotein- + NADP + 2 H+ <-> NADPH + 3-oxohexadecanoyl-acp | cytosol | 1.1.1.100, 2.3.1.85, 2.3.1.86 | msed:E3O41_06790 or twh:TWT_313 | -
3-oxo-decanoyl-[acyl-carrier protein] synthase | Octanoyl-ACP + Malonyl-acyl-carrierprotein- <-> 3-oxodecanoyl-acp + CO2 + ACP | cytosol | 2.3.1.179, 2.3.1.180, 2.3.1.41 | tws:TW519 | -
(3R)-3-Hydroxydecanoyl-[acyl-carrier-protein]:NADP+ oxidoreductase | (R)-3-Hydroxydecanoyl-[acyl-carrier protein] + NADP <-> NADPH + H+ + 3-oxodecanoyl-acp | cytosol | 1.1.1.100, 2.3.1.85, 2.3.1.86 | msed:E3O41_06790 or twh:TWT_313 | -
Beta-Ketoacyl-Acp Synthetase | Dodecanoyl-ACP + Malonyl-acyl-carrierprotein- <-> 3-oxotetradecanoyl-acp + CO2 + ACP | cytosol | 2.3.1.179, 2.3.1.180, 2.3.1.41 | tws:TW519 | -
3-Oxo-Meristoyl-[Acyl-Carrier Protein] Reductase | HMA + NADP <-> NADPH + 3-oxotetradecanoyl-acp | cytosol | 1.1.1.100, 2.3.1.85, 2.3.1.86 | msed:E3O41_06790 or twh:TWT_313 | -
3-oxo-octanoyl-[acyl-carrier protein] synthase | Hexanoyl-ACP + H+ + Malonyl-acyl-carrierprotein- <-> 3-oxooctanoyl-acp + CO2 + ACP | cytosol | 2.3.1.179, 2.3.1.180, 2.3.1.41 | tws:TW519 | -
(3R)-3-Hydroxyoctanoyl-[acyl-carrier-protein]:NADP+ oxidoreductase | (R)-3-Hydroxyoctanoyl-[acyl-carrier protein] + NADP <-> NADPH + H+ + 3-oxooctanoyl-acp | cytosol | 1.1.1.100, 2.3.1.85, 2.3.1.86 | msed:E3O41_06790 or twh:TWT_313 | -
Acetoacetyl-[Acyl-Carrier Protein] Synthase | Acetyl-ACP + Malonyl-acyl-carrierprotein- <-> Acetoacetyl-ACP + CO2 + ACP | cytosol | 2.3.1.179, 2.3.1.180, 2.3.1.41 | tws:TW519 | -
(3R)-3-Hydroxybutanoyl-[acyl-carrier protein]:NADP+ oxidoreductase | (R)-3-Hydroxybutanoyl-[acyl-carrier protein] + NADP <-> NADPH + Acetoacetyl-ACP | cytosol | 1.1.1.100, 2.3.1.85, 2.3.1.86 | msed:E3O41_06790 or twh:TWT_313 | -
3-oxo-dodecanoyl-[acyl-carrier protein] synthase | Decanoyl-ACP + Malonyl-acyl-carrierprotein- <-> 3-oxododecanoyl-acp + CO2 + ACP | cytosol | 2.3.1.179, 2.3.1.180, 2.3.1.41 | tws:TW519 | -
3-Oxo-Dodecanoyl-[Acyl-Carrier Protein] Reductase | D-3-Hydroxydodecanoyl-[acp] + NADP <-> NADPH + 3-oxododecanoyl-acp | cytosol | 1.1.1.100, 2.3.1.85, 2.3.1.86 | msed:E3O41_06790 or twh:TWT_313 | -
3-Oxoacyl-[Acyl-Carrier-Protein] Synthase Homolog | hexadecanoyl-acp + H+ + Malonyl-acyl-carrierprotein- <-> 3-Oxostearoyl-[acp] + CO2 + ACP | cytosol | 2.3.1.-, 2.3.1.179, 2.3.1.41 | tws:TW519 | -
3-oxoacyl-[acyl-carrier-protein] reductase | NADPH + H+ + 3-Oxostearoyl-[acp] <-> 3-Hydroxystearoyl-[acp] + NADP | cytosol | 1.1.1.100 | msed:E3O41_06790 or twh:TWT_313 | -

Genes: tws:TW516, twh:TWT_020, tws:TW519, msed:E3O41_06790, twh:TWT_313